Transport [erm, gm] in Saccharomyces cerevisiae S288C
Subsystem of Model Exported from COBRA Toolbox (hongzhonglu/yeast_GEM_multi_omics_analysis), a genome-scale metabolic model of Saccharomyces cerevisiae S288C. It holds 24 reactions.

1. diglyceride (1-16:0, 2-16:1) transport, ER membrane-Golgi membrane (r_3789)
   diglyceride (1-16:0, 2-16:1) (s_2967) ⇌ diglyceride (1-16:0, 2-16:1) (s_2996)  (cytoplasm)

2. diglyceride (1-16:1, 2-16:1) transport, ER membrane-Golgi membrane (r_3790)
   diglyceride (1-16:1, 2-16:1) (s_2969) ⇌ diglyceride (1-16:1, 2-16:1) (s_3000)  (cytoplasm)

3. diglyceride (1-18:0, 2-16:1) transport, ER membrane-Golgi membrane (r_3791)
   diglyceride (1-18:0, 2-16:1) (s_2971) ⇌ diglyceride (1-18:0, 2-16:1) (s_3004)  (cytoplasm)

4. diglyceride (1-18:1, 2-16:1) transport, ER membrane-Golgi membrane (r_3792)
   diglyceride (1-18:1, 2-16:1) (s_2973) ⇌ diglyceride (1-18:1, 2-16:1) (s_3008)  (cytoplasm)

5. diglyceride (1-16:0, 2-18:1) transport, ER membrane-Golgi membrane (r_3793)
   diglyceride (1-16:0, 2-18:1) (s_2968) ⇌ diglyceride (1-16:0, 2-18:1) (s_2998)  (cytoplasm)

6. diglyceride (1-16:1, 2-18:1) transport, ER membrane-Golgi membrane (r_3794)
   diglyceride (1-16:1, 2-18:1) (s_2970) ⇌ diglyceride (1-16:1, 2-18:1) (s_3002)  (cytoplasm)

7. diglyceride (1-18:0, 2-18:1) transport, ER membrane-Golgi membrane (r_3795)
   diglyceride (1-18:0, 2-18:1) (s_2972) ⇌ diglyceride (1-18:0, 2-18:1) (s_3006)  (cytoplasm)

8. diglyceride (1-18:1, 2-18:1) transport, ER membrane-Golgi membrane (r_3796)
   diglyceride (1-18:1, 2-18:1) (s_2974) ⇌ diglyceride (1-18:1, 2-18:1) (s_3010)  (cytoplasm)

9. phosphatidate (1-16:0, 2-16:1) transport, ER membrane-Golgi membrane (r_3797)
   phosphatidate (1-16:0, 2-16:1) (s_2954) ⇌ phosphatidate (1-16:0, 2-16:1) (s_2993)  (cytoplasm)

10. phosphatidate (1-16:1, 2-16:1) transport, ER membrane-Golgi membrane (r_3798)
   phosphatidate (1-16:1, 2-16:1) (s_2956) ⇌ phosphatidate (1-16:1, 2-16:1) (s_2999)  (cytoplasm)

11. phosphatidate (1-18:0, 2-16:1) transport, ER membrane-Golgi membrane (r_3799)
   phosphatidate (1-18:0, 2-16:1) (s_2958) ⇌ phosphatidate (1-18:0, 2-16:1) (s_3003)  (cytoplasm)

12. phosphatidate (1-18:1, 2-16:1) transport, ER membrane-Golgi membrane (r_3800)
   phosphatidate (1-18:1, 2-16:1) (s_2960) ⇌ phosphatidate (1-18:1, 2-16:1) (s_3007)  (cytoplasm)

13. phosphatidate (1-16:0, 2-18:1) transport, ER membrane-Golgi membrane (r_3801)
   phosphatidate (1-16:0, 2-18:1) (s_2955) ⇌ phosphatidate (1-16:0, 2-18:1) (s_2997)  (cytoplasm)

14. phosphatidate (1-16:1, 2-18:1) transport, ER membrane-Golgi membrane (r_3802)
   phosphatidate (1-16:1, 2-18:1) (s_2957) ⇌ phosphatidate (1-16:1, 2-18:1) (s_3001)  (cytoplasm)

15. phosphatidate (1-18:0, 2-18:1) transport, ER membrane-Golgi membrane (r_3803)
   phosphatidate (1-18:0, 2-18:1) (s_2959) ⇌ phosphatidate (1-18:0, 2-18:1) (s_3005)  (cytoplasm)

16. phosphatidate (1-18:1, 2-18:1) transport, ER membrane-Golgi membrane (r_3804)
   phosphatidate (1-18:1, 2-18:1) (s_2961) ⇌ phosphatidate (1-18:1, 2-18:1) (s_3009)  (cytoplasm)

17. 1-phosphatidyl-1D-myo-inositol (1-16:0, 2-16:1) transport, ER membrane-Golgi membrane (r_3805)
   1-phosphatidyl-1D-myo-inositol (1-16:0, 2-16:1) (s_3118) ⇌ 1-phosphatidyl-1D-myo-inositol (1-16:0, 2-16:1) (s_3358)  (cytoplasm)

18. 1-phosphatidyl-1D-myo-inositol (1-16:1, 2-16:1) transport, ER membrane-Golgi membrane (r_3806)
   1-phosphatidyl-1D-myo-inositol (1-16:1, 2-16:1) (s_3119) ⇌ 1-phosphatidyl-1D-myo-inositol (1-16:1, 2-16:1) (s_3362)  (cytoplasm)

19. 1-phosphatidyl-1D-myo-inositol (1-18:0, 2-16:1) transport, ER membrane-Golgi membrane (r_3807)
   1-phosphatidyl-1D-myo-inositol (1-18:0, 2-16:1) (s_3120) ⇌ 1-phosphatidyl-1D-myo-inositol (1-18:0, 2-16:1) (s_3364)  (cytoplasm)

20. 1-phosphatidyl-1D-myo-inositol (1-18:1, 2-16:1) transport, ER membrane-Golgi membrane (r_3808)
   1-phosphatidyl-1D-myo-inositol (1-18:1, 2-16:1) (s_3121) ⇌ 1-phosphatidyl-1D-myo-inositol (1-18:1, 2-16:1) (s_3366)  (cytoplasm)

21. 1-phosphatidyl-1D-myo-inositol (1-16:0, 2-18:1) transport, ER membrane-Golgi membrane (r_3809)
   1-phosphatidyl-1D-myo-inositol (1-16:0, 2-18:1) (s_3122) ⇌ 1-phosphatidyl-1D-myo-inositol (1-16:0, 2-18:1) (s_3368)  (cytoplasm)

22. 1-phosphatidyl-1D-myo-inositol (1-16:1, 2-18:1) transport, ER membrane-Golgi membrane (r_3810)
   1-phosphatidyl-1D-myo-inositol (1-16:1, 2-18:1) (s_3123) ⇌ 1-phosphatidyl-1D-myo-inositol (1-16:1, 2-18:1) (s_3370)  (cytoplasm)

23. 1-phosphatidyl-1D-myo-inositol (1-18:0, 2-18:1) transport, ER membrane-Golgi membrane (r_3811)
   1-phosphatidyl-1D-myo-inositol (1-18:0, 2-18:1) (s_3124) ⇌ 1-phosphatidyl-1D-myo-inositol (1-18:0, 2-18:1) (s_3372)  (cytoplasm)

24. 1-phosphatidyl-1D-myo-inositol (1-18:1, 2-18:1) transport, ER membrane-Golgi membrane (r_3812)
   1-phosphatidyl-1D-myo-inositol (1-18:1, 2-18:1) (s_3125) ⇌ 1-phosphatidyl-1D-myo-inositol (1-18:1, 2-18:1) (s_3374)  (cytoplasm)